One subsystem of AGORA 1.03 Staphylococcus warneri SG1, a genome-scale metabolic model of Staphylococcus warneri SG1: 23 reactions and 26 genes.

reaction | equation | compartment | EC | gene rule | PMID
aspartate kinase, irreversible | L-aspartate(1-) + ATP => 4-Phospho-L-aspartate + ADP | cytosol | - | 1194526.3.peg.1330 or 1194526.3.peg.1393 | -
aspartate-semialdehyde dehydrogenase | L-Aspartate 4-semialdehyde + NADP+ + phosphate <=> 4-Phospho-L-aspartate + H+ + NADPH | cytosol | 1.2.1.11 | 1194526.3.peg.1329 | -
choline dehydrogenase | Choline + NAD+ => betaine aldehyde + H+ + NADH | cytosol | 1.1.1, 1.1.1.1 | g.31042.CDS.104 or g.31042.CDS.813 | -
betaine-aldehyde dehydrogenase | betaine aldehyde + H2O + NAD+ => glycine betaine + 2 H+ + NADH | cytosol | 1.2.1.8 | g.31042.CDS.530 | -
betaine-aldehyde dehydrogenase | betaine aldehyde + H2O + NADP+ => glycine betaine + 2 H+ + NADPH | cytosol | 1.2.1.8 | g.31042.CDS.530 | -
glycerate dehydrogenase | H+ + 3-hydroxypyruvate + NADH <=> D-glycerate + NAD+ | cytosol | - | (g.31042.CDS.1162 or g.31042.CDS.215 or g.31042.CDS.1612) or (g.31042.CDS.1612 or g.31042.CDS.215 or g.31042.CDS.1162) or (g.31042.CDS.1612 or g.31042.CDS.1162 or g.31042.CDS.215) | -
Glycerate dehydrogenase (NADP) | H+ + 3-hydroxypyruvate + NADPH <=> D-glycerate + NADP+ | cytosol | - | (g.31042.CDS.1162 or g.31042.CDS.215 or g.31042.CDS.1612) or (g.31042.CDS.215 or g.31042.CDS.1162 or g.31042.CDS.1612) | -
homoserine dehydrogenase (NADH) | L-homoserine + NAD+ <=> L-Aspartate 4-semialdehyde + H+ + NADH | cytosol | - | 1194526.3.peg.1392 | -
homoserine dehydrogenase (NADPH) | L-homoserine + NADP+ <=> L-Aspartate 4-semialdehyde + H+ + NADPH | cytosol | 1.1.1.3 | 1194526.3.peg.1392 | -
homoserine kinase | ATP + L-homoserine => ADP + H+ + O-phosphonato-L-homoserine(2-) | cytosol | 2.7.1.39 | 1194526.3.peg.1390 | -
Threonine Synthase | H2O + O-phosphonato-L-homoserine(2-) => phosphate + L-threonine | cytosol | 4.2.3.1 | 1194526.3.peg.1391 | -
Threonine aldolase | L-threonine => acetaldehyde + Glycine | cytosol | - | 1194526.3.peg.1405 | -
glycine-cleavage complex | Glycine + H+ + Lipoylprotein => S-Aminomethyldihydrolipoylprotein + CO2 | cytosol | 1.4.4.2 | g.31042.CDS.1204 or g.31042.CDS.1394 | -
glycine cleavage complex | S-Aminomethyldihydrolipoylprotein + 5,6,7,8-Tetrahydrofolate => Dihydrolipolprotein + 5,10-Methylenetetrahydrofolate + Ammonium | cytosol | 2.1.2.10 | (g.31042.CDS.1062 and g.31042.CDS.1669) or g.31042.CDS.1573 | -
glycine-cleavage complex | Dihydrolipolprotein + NAD+ => H+ + Lipoylprotein + NADH | cytosol | 1.8.1.4 | (unknown gene and g.31042.CDS.1062) or (g.31042.CDS.1062 and g.31042.CDS.1204 and g.31042.CDS.1394) | -
Glycine Hydroxymethyltransferase, Reversible | L-serine + 5,6,7,8-Tetrahydrofolate <=> Glycine + H2O + 5,10-Methylenetetrahydrofolate | cytosol | 2.1.2.1 | 1194526.3.peg.779 | -
glycine C-acetyltransferase | Acetyl-CoA + Glycine <=> L-2-amino-3-oxobutanoic acid + CoA | cytosol | 2.3.1.29, 2.3.1.37 | 1194526.3.peg.2113 | -
L-threonine dehydrogenase | NAD+ + L-threonine => L-2-amino-3-oxobutanoic acid + H+ + NADH | cytosol | 1.1.1.103 | 1194526.3.peg.2102 | -
L-Threonine Deaminase | L-threonine => 2-Oxobutanoate + Ammonium | cytosol | 4.3.1.19 | 1194526.3.peg.825 | -
3-Phospho-D-glycerateNAD+ 2-oxidoreductase | 3-Phospho-D-glycerate + NAD+ <=> 3-phosphonatooxypyruvate(3-) + H+ + NADH | cytosol | - | 1194526.3.peg.1032 | -
Phosphoserine Transaminase | 3-phosphonatooxypyruvate(3-) + L-glutamate(1-) => 2-Oxoglutarate + O-Phospho-L-serine | cytosol | 2.6.1.52 | 1194526.3.peg.1033 | -
Phosphoserine Phosphatase (L-Serine) | H2O + O-Phospho-L-serine => phosphate + L-serine | cytosol | 3.1.3.3 | 1194526.3.peg.1031 | -
L-Serine hydro-lyase (adding homocysteine) | Hydrogen sulfide + L-serine => L-cysteine + H2O | cytosol | - | g.31042.CDS.2033 | -

Genes: 1194526.3.peg.1329, 1194526.3.peg.1330, 1194526.3.peg.1393, g.31042.CDS.530, g.31042.CDS.104, g.31042.CDS.813, g.31042.CDS.2033, g.31042.CDS.1204, g.31042.CDS.1394, g.31042.CDS.1062, g.31042.CDS.1669, g.31042.CDS.1573, 1194526.3.peg.779, 1194526.3.peg.2113, g.31042.CDS.1162, g.31042.CDS.215, g.31042.CDS.1612, 1194526.3.peg.1392, 1194526.3.peg.1390, 1194526.3.peg.1032, 1194526.3.peg.1033, 1194526.3.peg.1031, 1194526.3.peg.1405, 1194526.3.peg.2102, 1194526.3.peg.825, 1194526.3.peg.1391

Subsystem: Glycine, serine, alanine, and threonine metabolism